210007.7 (emmamglass/PATHGENN): Exchange and demand reactions
Organism: Streptococcus mutans UA159
39 reactions.

Boundary reactions, extracellular, both ways: Mg; FADH2; Dethiobiotin; K+; Mn2+; Squalene 2,3-oxide; Na+; Co3+; Ca2+; L-Histidine; TPP; Phosphate; H+; methymenaquinol 7; Sulfite; L-Alanine; L-Arginine; L-Asparagine; L-Aspartate; L-Cysteine; L-Glutamine; L-Glutamate; Glycine; L-Isoleucine; L-Leucine; L-Lysine; L-Methionine; L-Phenylalanine; L-Proline; L-Serine; L-Threonine; L-Tryptophan; L-Tyrosine; L-Valine; D-Glucose; Co2+; Fe2+; Cl-.
Boundary reactions, cytosol, leaves the system: Biomass.